One subsystem of Path2Models BMID000000140406, a genome-scale metabolic model of Micavibrio aeruginosavorus (strain ARL-13): 27 reactions and 28 genes.
The model assigns no subsystems; reactions are grouped by the KEGG pathway of their KEGG reaction, so a group may be only a fragment of its pathway. Arrows are two-way because the pipeline did not curate directions.

reaction | equation | compartment | EC | gene rule | PMID
Acetyl-CoA:acetyl-CoA C-acetyltransferase | CoA + acetoacetyl-CoA(4-) <=> 2 acetyl-CoA(4-) | intracellular | 2.3.1.16, 2.3.1.9 | MICA_858 or MICA_962 | -
(S)-3-hydroxy-3-methylglutaryl-CoA acetoacetate-lyase (acetyl-CoA-forming) | acetoacetate + acetyl-CoA(4-) <=> (3S)-3-hydroxy-3-methylglutaryl-CoA(5-) | intracellular | 4.1.3.4 | MICA_889 or MetaCyc_GJBW_889_MONOMER | -
(S)-3-Hydroxy-3-methylglutaryl-CoA hydro-lyase (trans-3-methylglutaconyl-CoA-forming) | H2O + 3-methylglutaconyl-CoA <=> (3S)-3-hydroxy-3-methylglutaryl-CoA(5-) | intracellular | 4.2.1.18 | MICA_886 | -
R07600 | H(+) + [Dihydrolipoyllysine-residue (2-methylpropanoyl)transferase] S-(2-methylpropanoyl)dihydrolipoyllysine + Thiamine diphosphate <=> 2-Methyl-1-hydroxypropyl-TPP + Enzyme N6-(lipoyl)lysine | intracellular | 1.2.4.4 | MICA_1997 | -
R07599 | 2 H(+) + 3-methyl-2-oxobutanoate + Thiamine diphosphate <=> CO(2) + 2-Methyl-1-hydroxypropyl-TPP | intracellular | 1.2.4.4 | MICA_1997 | -
R07603 | 2 H(+) + (S)-3-methyl-2-oxovalerate + Thiamine diphosphate <=> CO(2) + 2-Methyl-1-hydroxybutyl-TPP | intracellular | 1.2.4.4 | MICA_1997 or MICA_1293 or MICA_663 | -
R07604 | H(+) + [Dihydrolipoyllysine-residue (2-methylpropanoyl)transferase] S-(2-methylbutanoyl)dihydrolipoyllysine + Thiamine diphosphate <=> 2-Methyl-1-hydroxybutyl-TPP + Enzyme N6-(lipoyl)lysine | intracellular | 1.2.4.4 | MICA_1997 or MICA_1293 or MICA_663 | -
enzyme N6-(dihydrolipoyl)lysine:NAD+ oxidoreductase | H(+) + NADH(2-) + Enzyme N6-(lipoyl)lysine <=> dihydrolipoylprotein + NAD(+) | intracellular | 1.8.1.4 | MICA_1293 or MICA_663 or MICA_654 or MICA_658 or MICA_1997 or MICA_1302 or MICA_1304 or MICA_1305 or MICA_1996 | -
(S)-2-methylbutanoyl-CoA:enzyme N6-(dihydrolipoyl)lysine S-(2-methylbutanoyl)transferase | dihydrolipoylprotein + 2-methylbutanoyl-CoA <=> CoA + [Dihydrolipoyllysine-residue (2-methylpropanoyl)transferase] S-(2-methylbutanoyl)dihydrolipoyllysine | intracellular | 2.3.1.168 | MICA_1293 or MICA_1997 or MICA_663 | -
(3R)-beta-leucine:NAD+ oxidoreductase(deaminating) | H2O + (3R)-beta-leucine zwitterion + NAD(+) <=> H(+) + NADH(2-) + NH4(+) + 3-oxo-4-methylpentanoate | intracellular | 1.4.1.9 | MICA_607 | -
L-leucine:NAD+ oxidoreductase (deaminating) | H(+) + NADH(2-) + NH4(+) + 4-methyl-2-oxopentanoate <=> L-leucine zwitterion + H2O + NAD(+) | intracellular | 1.4.1.9 | MICA_607 or MICA_943 or MetaCyc_GJBW_1607_MONOMER or MetaCyc_GJBW_607_MONOMER or MetaCyc_GJBW_1788_MONOMER | -
L-Leucine:2-oxoglutarate aminotransferase | 4-methyl-2-oxopentanoate + L-glutamate <=> L-leucine zwitterion + 2-oxoglutarate | intracellular | 2.6.1.42, 2.6.1.6, 2.6.1.67 | MICA_943 or MICA_607 or MetaCyc_GJBW_943_MONOMER | -
L-Valine:2-oxoglutarate aminotransferase | 3-methyl-2-oxobutanoate + L-glutamate <=> L-valine zwitterion + 2-oxoglutarate | intracellular | 2.6.1.42, 2.6.1.6 | MICA_943 or MICA_607 or MetaCyc_GJBW_943_MONOMER | -
L-Isoleucine:2-oxoglutarate aminotransferase | 2-oxoglutarate + L-isoleucine zwitterion <=> (S)-3-methyl-2-oxovalerate + L-glutamate | intracellular | 2.6.1.42, 2.6.1.67 | MICA_943 or MICA_607 or MetaCyc_GJBW_943_MONOMER | -
L-Isoleucine:oxygen oxidoreductase (deaminating) | H2O + L-isoleucine zwitterion + dioxygen <=> NH4(+) + hydrogen peroxide + (S)-3-methyl-2-oxovalerate | intracellular | 1.4.3.2 | MICA_943 | -
L-Valine:NAD+ oxidoreductase(deaminating) | H(+) + NADH(2-) + NH4(+) + 3-methyl-2-oxobutanoate <=> L-valine zwitterion + H2O + NAD(+) | intracellular | 1.4.1.23, 1.4.1.9 | MICA_607 or MICA_943 | -
(S)-Methylmalonate semialdehyde:NAD+ oxidoreductase (CoA-propanoylating) | CoA + NAD(+) + (S)-methylmalonate semialdehyde <=> NADH(2-) + CO(2) + propionyl-CoA(4-) | intracellular | 1.2.1.27 | MICA_313 | -
R07601 | 2 H(+) + 4-methyl-2-oxopentanoate + Thiamine diphosphate <=> CO(2) + 3-Methyl-1-hydroxybutyl-TPP | intracellular | 1.2.4.4 | MICA_1997 | -
R07602 | H(+) + [Dihydrolipoyllysine-residue (2-methylpropanoyl)transferase] S-(3-methylbutanoyl)dihydrolipoyllysine + Thiamine diphosphate <=> 3-Methyl-1-hydroxybutyl-TPP + Enzyme N6-(lipoyl)lysine | intracellular | 1.2.4.4 | MICA_1997 | -
3-Hydroxy-2-methylpropanoate:NAD+ oxidoreductase | 3-hydroxy-2-isobutyrate + NAD(+) <=> H(+) + NADH(2-) + (S)-methylmalonate semialdehyde | intracellular | 1.1.1.31, 1.1.1.35 | MetaCyc_GJBW_1630_MONOMER | -
L-Alanine:3-oxopropanoate aminotransferase | L-alanine zwitterion + (S)-methylmalonate semialdehyde <=> (S)-3-aminoisobutyric acid zwitterion + pyruvate | intracellular | 2.6.1.18 | MICA_441 | -
L-3-amino-isobutanoate:2-oxoglutarate aminotransferase | 2-oxoglutarate + (S)-3-aminoisobutyric acid zwitterion <=> L-glutamate + (S)-methylmalonate semialdehyde | intracellular | 2.6.1.22 | MetaCyc_GJBW_441_MONOMER | -
3-Methylcrotonoyl-CoA:carbon-dioxide ligase (ADP-forming) | H(+) + ADP + phosphate + 3-methylglutaconyl-CoA <=> ATP + 3-methylbut-2-enoyl-CoA + bicarbonate | intracellular | 6.4.1.4 | MICA_885 or MICA_888 | -
3-Hydroxyisopentyl-CoA hydro-lyase | H2O + 3-methylbut-2-enoyl-CoA <=> 3-hydroxyisovaleryl-CoA | intracellular | 4.2.1.17 | MICA_978 | -
3-methylbutanoyl-CoA:(acceptor) 2,3-oxidoreductase | H(+) + isovaleryl-CoA + FAD <=> H(+) + FADH2 + 3-methylbut-2-enoyl-CoA | intracellular | 1.3.8.4, 1.3.8.7, 1.3.99.10, 1.3.99.3 | MICA_890 | -
(2S,3S)-3-Hydroxy-2-methylbutanoyl-CoA hydro-liase | H2O + 2-methylbut-2-enoyl-CoA <=> (2S,3S)-3-hydroxy-2-methylbutanoyl-CoA(4-) | intracellular | 4.2.1.17 | MICA_978 | -
(S)-3-Hydroxyisobutyryl-CoA hydro-lyase | H2O + methacrylyl-CoA <=> (S)-3-hydroxyisobutyryl-CoA | intracellular | 4.2.1.17 | MICA_978 | -

Subsystem: Valine, leucine and isoleucine degradation